AGORA2 Escherichia coli IAI39: Sphingolipid metabolism
Organism: Escherichia coli IAI39
3 reactions and 2 genes.

1. beta-D-Galactosyl-1,4-beta-D-glucosylceramide galactohydrolase (BGBGCGH)
   beta-D-Galactosyl-1,4-beta-D-glucosylceramide + H2O <=> D-Galactose + D-glucosyl-N-acylsphingosine  (cytosol)
   Genes: ECIAI39_0334

2. beta-D-Galactosyl-1,4-beta-D-glucosylceramide galactohydrolase (BGSLGCGH)
   beta-D-Galactosyl-1,4-beta-D-glucosylceramide + H2O <=> beta D-Galactose + D-glucosyl-N-acylsphingosine  (cytosol)
   Genes: ECIAI39_0334

3. Sphingomyelin Phosphodiesterase (HMR_0795), EC 3.1.4.12
   H2O + sphingomyelin betaine => choline phosphate(1-) + N-acylsphingosine + H+  (cytosol)
   Genes: ECIAI39_4685

Genes: ECIAI39_0334, ECIAI39_4685